One subsystem of Genome-scale model of Yarrowia lipolytica W29 (yhong075-sketch/iyali26_gem), a genome-scale metabolic model of Yarrowia lipolytica: 24 reactions and 1 gene.

- (1-3)-beta-D-glucan [endosome] ⇌ (1-3)-beta-D-glucan [cytoplasm]. (1-3)-beta-D-glucan transport, no gene assigned.
- choline [endosome] ⇌ choline [cytoplasm]. choline transport, no gene assigned.
- ergosterol [cytoplasm] ⇌ ergosterol [endosome]. ergosterol transport, no gene assigned.
- zymosterol [endosome] ⇌ zymosterol [cytoplasm]. zymosterol transport, no gene assigned.
- ATP [cytoplasm] ⇌ ATP [endosome]. ATP transport, cytoplasm-cell envelope, no gene assigned.
- ADP [cytoplasm] ⇌ ADP [endosome]. ADP transport, cytoplasm-cell envelope, no gene assigned.
- H+_p+1 [cytoplasm] ⇌ H+_p+1 [endosome]. H+ transport, cytoplasm-cell envelope, no gene assigned.
- H2O [cytoplasm] ⇌ H2O [endosome]. H2O transport, cytoplasm-cell envelope, no gene assigned.
- phosphate [cytoplasm] ⇌ phosphate [endosome]. phosphate transport, cytoplasm-cell envelope, no gene assigned.
- sn-glycero-3-phosphocholine [endosome] ⇌ sn-glycero-3-phosphocholine [cytoplasm]. sn-glycero-3-phosphocholine transport, cell envelope-cytoplasm, no gene assigned.
- 1-(sn-glycero-3-phospho)-1D-myo-inositol [endosome] ⇌ 1-(sn-glycero-3-phospho)-1D-myo-inositol [cytoplasm]. 1-(sn-glycero-3-phospho)-1D-myo-inositol transport, cell envelope-cytoplasm, no gene assigned.
- palmitate [endosome] ⇌ palmitate [cytoplasm]. palmitate transport, cell envelope-cytoplasm, no gene assigned.
- palmitoleate [endosome] ⇌ palmitoleate [cytoplasm]. palmitoleate transport, cell envelope-cytoplasm, no gene assigned.
- stearate [endosome] ⇌ stearate [cytoplasm]. stearate transport, cell envelope-cytoplasm, no gene assigned.
- oleate [endosome] ⇌ oleate [cytoplasm]. oleate transport, cell envelope-cytoplasm, no gene assigned.
- icosanoyl-CoA [endosome] ⇌ icosanoyl-CoA [cytoplasm]. icosanoyl-CoA transport, cell envelope-cytoplasm, no gene assigned.
- docosanoyl-CoA [endosome] ⇌ docosanoyl-CoA [cytoplasm]. docosanoyl-CoA transport, cell envelope-cytoplasm, no gene assigned.
- tetracosanoyl-CoA [endosome] ⇌ tetracosanoyl-CoA [cytoplasm]. tetracosanoyl-CoA transport, cell envelope-cytoplasm, no gene assigned.
- hexacosanoyl-CoA [endosome] ⇌ hexacosanoyl-CoA [cytoplasm]. hexacosanoyl-CoA transport, cell envelope-cytoplasm, no gene assigned.
- 1-phosphatidyl-1D-myo-inositol 4,5-bisphosphate [endosome] ⇌ 1-phosphatidyl-1D-myo-inositol 4,5-bisphosphate [cytoplasm]. 1-phosphatidyl-1D-myo-inositol 4,5-bisphosphate transport, cell envelope-cytoplasm, no gene assigned.
- 1-phosphatidyl-1D-myo-inositol 4-phosphate [endosome] ⇌ 1-phosphatidyl-1D-myo-inositol 4-phosphate [cytoplasm]. 1-phosphatidyl-1D-myo-inositol 4-phosphate transport, cell envelope-cytoplasm, no gene assigned.
- phosphatidylcholine [cytoplasm] ⇌ phosphatidylcholine [endosome]. phosphatidylcholine transport (EC 7.6.2.1), encoded by YALI1_C00694g.
- phosphatidylethanolamine [cytoplasm] ⇌ phosphatidylethanolamine [endosome]. phosphatidylethanolamine transport (EC 7.6.2.1), encoded by YALI1_C00694g.
- phosphatidyl-L-serine [cytoplasm] ⇌ 1-acylglycerophosphoethanolamine [endosome]. phosphatidyl-L-serine transport (EC 7.6.2.1), encoded by YALI1_C00694g.

Subsystem: Transport, envelope